One subsystem of Path2Models BMID000000141958, a genome-scale metabolic model of Lacinutrix sp. (strain 5H-3-7-4): 15 reactions and 17 genes.
The model assigns no subsystems; reactions are grouped by the KEGG pathway of their KEGG reaction, so a group may be only a fragment of its pathway. Arrows are two-way because the pipeline did not curate directions.

1. Nicotinate D-ribonucleoside:orthophosphate ribosyltransferase, EC 2.4.2.1
   H(+) + nicotinate + alpha-D-ribose 1-phosphate(2-) <=> beta-D-ribosylnicotinate + phosphate  (intracellular)
   Genes: Lacal_0632
   KEGG R02295

2. Nicotinate D-ribonucleotide phosphohydrolase, EC 3.1.3.5
   nicotinate beta-D-ribonucleotide + H2O <=> beta-D-ribosylnicotinate + phosphate  (intracellular)
   Genes: Lacal_0563 or Lacal_2969
   KEGG R03346

3. N-Ribosylnicotinamide:orthophosphate ribosyltransferase, EC 2.4.2.1
   H(+) + nicotinamide + alpha-D-ribose 1-phosphate(2-) <=> beta-nicotinamide D-riboside + phosphate  (intracellular)
   Genes: Lacal_0632
   KEGG R02294

4. Nicotinamide ribonucleotide phosphohydrolase, EC 3.1.3.5
   H2O + beta-nicotinamide D-ribonucleotide <=> beta-nicotinamide D-riboside + phosphate  (intracellular)
   Genes: Lacal_0563 or Lacal_2969 or MetaCyc_GHSZ_2181_MONOMER or MetaCyc_GHSZ_3014_MONOMER or MetaCyc_GHSZ_575_MONOMER or MetaCyc_GHSZ_3015_MONOMER
   KEGG R02323

5. L-aspartate:oxygen oxidoreductase, EC 1.4.3.16
   H(+) + hydrogen peroxide + Iminoaspartate <=> dioxygen + L-aspartate(1-)  (intracellular)
   Genes: MetaCyc_GHSZ_1218_MONOMER
   KEGG R00481

6. glycerone phosphate:iminosuccinate alkyltransferase (cyclizing), EC 2.5.1.72
   Iminoaspartate + glycerone phosphate <=> 2 H2O + quinolinate(2-) + phosphate  (intracellular)
   KEGG R04292

7. Nicotinate-nucleotide:pyrophosphate phosphoribosyltransferase (carboxylating), EC 2.4.2.19
   2 H(+) + 5-phosphoribosyl diphosphate + quinolinate(2-) <=> diphosphate(3-) + CO(2) + nicotinate beta-D-ribonucleotide  (intracellular)
   Genes: Lacal_2048 or MetaCyc_GHSZ_2085_MONOMER
   KEGG R03348

8. ATP:nicotinamide-nucleotide adenylyltransferase, EC 2.7.7.1, 2.7.7.18
   H(+) + nicotinate beta-D-ribonucleotide + ATP <=> diphosphate(3-) + deamido-NAD(2-)  (intracellular)
   Genes: Lacal_0868 or MetaCyc_GHSZ_883_MONOMER
   KEGG R03005

9. deamido-NAD+:ammonia ligase (AMP-forming), EC 6.3.1.5, 6.3.5.1
   H(+) + diphosphate(3-) + AMP + NAD(+) <=> NH4(+) + ATP + deamido-NAD(2-)  (intracellular)
   Genes: Lacal_0437 or MetaCyc_GHSZ_446_MONOMER
   KEGG R00189

10. Deamido-NAD+:L-glutamine amido-ligase (AMP-forming), EC 6.3.1.5, 6.3.5.1
   H2O + ATP + deamido-NAD(2-) + L-glutamine zwitterion <=> H(+) + diphosphate(3-) + AMP + NAD(+) + L-glutamate  (intracellular)
   Genes: Lacal_0437
   KEGG R00257

11. ATP:nicotinamide-nucleotide adenylyltransferase, EC 2.7.7.1, 2.7.7.18
   H(+) + ATP + beta-nicotinamide D-ribonucleotide <=> diphosphate(3-) + NAD(+)  (intracellular)
   Genes: Lacal_0868
   KEGG R00137

12. ATP:NAD+ 2'-phosphotransferase, EC 2.7.1.23
   H(+) + NADP(+) + ADP <=> ATP + NAD(+)  (intracellular)
   Genes: Lacal_1413 or MetaCyc_GHSZ_1433_MONOMER
   KEGG R00104

13. NADPH:NAD+ oxidoreductase, EC 1.6.1.1, 1.6.1.2
   NADPH + NAD(+) <=> NADH(2-) + NADP(+)  (intracellular)
   Genes: Lacal_1413
   KEGG R00112

14. NADP+ 2'-phosphohydrolase, EC 3.1.3.-
   H2O + NADP(+) <=> NAD(+) + phosphate  (intracellular)
   KEGG R00118

15. NAD+ phosphohydrolase, EC 3.6.1.22, 3.6.1.9, 6.5.1.2
   H2O + NAD(+) <=> 2 H(+) + AMP + beta-nicotinamide D-ribonucleotide  (intracellular)
   Genes: MetaCyc_GHSZ_1729_MONOMER
   KEGG R00103

Genes: Lacal_2048, MetaCyc_GHSZ_2085_MONOMER, Lacal_0563, Lacal_2969, Lacal_0632, Lacal_0868, MetaCyc_GHSZ_883_MONOMER, Lacal_0437, MetaCyc_GHSZ_446_MONOMER, MetaCyc_GHSZ_2181_MONOMER, MetaCyc_GHSZ_3014_MONOMER, MetaCyc_GHSZ_575_MONOMER, MetaCyc_GHSZ_3015_MONOMER, Lacal_1413, MetaCyc_GHSZ_1433_MONOMER, MetaCyc_GHSZ_1729_MONOMER, MetaCyc_GHSZ_1218_MONOMER

Subsystem: Nicotinate and nicotinamide metabolism